Gut microbiome atlas model msp_0023: Reactions with no subsystem (part 2 of 3)
Organism: Bacteroides caccae (metagenomic species pangenome msp_0023)
585 reactions.

187. thiol-containing-reductant:hydroperoxide oxidoreductase (rxn07199), EC 1.11.1.15
   2 RSH + ROOH <-> H2O + ROH + R-S-S-R  (cytosol)

188. thiol-containing-reductant:hydroperoxide oxidoreductase (rxn12013), EC 1.11.1.15
   H2O + Alcohol + R-S-S-R -> 2 RSH + ROOH  (cytosol)

189. (S)-2-Aceto-2-hydroxybutanoate pyruvate-lyase (carboxylating) (rxn03194), EC 2.2.1.6
   2-Oxobutyrate + 2-Hydroxyethyl-ThPP -> TPP + 2-Aceto-2-hydroxybutanoate  (cytosol)

190. D-xylulose-5-phosphate:thiamin diphosphate (rxn04676), EC 2.2.1.1, 2.2.1.3
   TPP + D-Xylulose5-phosphate <-> Glyceraldehyde3-phosphate + 2-(1,2-Dihydroxyethyl)-TPP  (cytosol)

191. D-Sedoheptulose-7-phosphate:thiamin diphosphate (rxn04678), EC 2.2.1.1
   TPP + Sedoheptulose7-phosphate <-> ribose-5-phosphate + 2-(1,2-Dihydroxyethyl)-TPP  (cytosol)

192. thiamin diphosphatase, extracellular (rxn09632), EC 3.1.3.2
   2 H2O + TPP -> 2 Phosphate + 2 H+ + Thiamin  (cytosol)

193. acetyl-phosphate ammonia:thioredoxin disulfide (rxn11676), EC 1.21.4.2
   Phosphate + Glycine + 2 H+ + trdrd -> H2O + NH3 + Acetylphosphate + trdox  (cytosol)

194. peptide-L-methionine:thioredoxin-disulfide S-oxidoreductase (rxn06595), EC 1.8.4.11
   H2O + trdox + Peptide-L-methionine <-> trdrd + Peptide-L-methionine (S)-S-oxide  (cytosol)

195. APSPTi (rxn05256), EC 1.8.4.10
   APS + trdrd -> AMP + Sulfite + trdox  (cytosol)

196. L-methionine:thioredoxin-disulfide S-oxidoreductase (rxn07437), EC 1.8.4.11, 1.8.4.13
   H2O + L-Methionine + trdox <-> trdrd + L-Methionine (S)-S-oxide  (cytosol)

197. cysteine synthase (Thiosulfate) (rxn05733), EC 4.2.99.8, 2.5.1.47, 2.5.1.49
   H2S2O3 + O-Acetyl-L-serine + trdrd -> Acetate + Sulfite + L-Cysteine + trdox  (cytosol)

198. peptide-methionine:thioredoxin-disulfide S-oxidoreductase (rxn07438), EC 1.8.4.12
   H2O + trdox + Peptide-L-methionine <-> trdrd + Peptide-L-methionine (R)-S-oxide  (cytosol)

199. 2'-Deoxyribonucleoside diphosphate:oxidized-thioredoxin (rxn06641), EC 1.17.4.1
   trdrd + Ribonucleoside diphosphate -> H2O + 2'-Deoxyribonucleoside diphosphate + trdox  (cytosol)

200. L-methionine:thioredoxin-disulfide S-oxidoreductase [L-methionine (rxn07439), EC 1.8.4.14
   H2O + L-Methionine + trdox <-> trdrd + L-Methionine (R)-S-oxide  (cytosol)

201. 2'-Deoxyribonucleoside triphosphate:oxydized-thioredoxin (rxn06648), EC 1.17.4.2
   Ribonucleoside triphosphate + trdrd -> H2O + 2'-Deoxyribonucleoside triphosphate + trdox  (cytosol)

202. Taurodeoxycholate amidohydrolase (rxn03095), EC 3.5.1.24
   H2O + Taurodeoxycholate <-> Taurine + Deoxycholate  (cytosol)

203. trans-1,2-dihydrobenzene-1,2-diol:NADP+ oxidoreductase (rxn00585), EC 1.3.1.20
   NADP + trans-1,2-Dihydrobenzene-1,2-diol -> NADPH + H+ + Catechol  (cytosol)

204. 6-Phospho-beta-D-glucosyl-(1,4)-D-gluxose glucohydrolase (rxn00608), EC 3.2.1.86
   H2O + cellobiose 6-phoshate -> D-Glucose + D-glucose-6-phosphate  (cytosol)

205. xylose isomerase (rxn00223), EC 5.3.1.5
   D-Glucose <-> D-Fructose  (cytosol)

206. ATP:D-fructose 6-phosphotransferase (rxn00547), EC 2.7.1.1, 2.7.1.4
   ATP + D-Fructose -> ADP + D-fructose-6-phosphate  (cytosol)

207. Amylomaltase (maltohexaose) (rxn08129), EC 2.4.1.25
   Maltose + Maltohexaose <-> D-Glucose + Maltoheptaose  (cytosol)

208. Glucokinase (rxn09502), EC 2.7.1.2
   ATP + D-Glucose -> ADP + beta-D-Glucose 6-phosphate  (cytosol)

209. beta-glucosidase (methyl-alpha-D-glucoside) (rxn09978), EC 3.2.1.21
   H2O + alpha-Methyl-D-glucoside <-> D-Glucose + Methanol  (cytosol)

210. beta-glucosidase (rxn09979), EC 3.2.1.21
   H2O + beta-Methylglucoside <-> D-Glucose + Methanol  (cytosol)

211. Protein-L-glutamate-O4-methyl-ester acylhydrolase (rxn06196), EC 3.1.1.61
   H2O + Protein glutamate methyl ester <-> H+ + Methanol + Protein glutamate  (cytosol)

212. S-Adenosyl-L-methionine:protein-L-glutamate O-methyltransferase (rxn06195), EC 2.1.1.80
   S-Adenosyl-L-methionine + Protein glutamate -> S-Adenosyl-homocysteine + Protein glutamate methyl ester  (cytosol)

213. Glycerophosphodiester glycerophosphohydrolase (rxn00622), EC 3.1.4.46
   H2O + Glycerophosphodiester -> Alcohol + Glycerol-3-phosphate  (cytosol)

214. glycerol-3-phosphate acyltransferase (C12:0) (rxn08546), EC 2.3.1.15
   Glycerol-3-phosphate + Dodecanoyl-ACP -> ACP + 1-dodecanoyl-sn-glycerol 3-phosphate  (cytosol)

215. 1-tetradec-7-enoyl-sn-glycerol 3-phosphate O-acyltransferase (n-C14:1) (rxn08085), EC 2.3.1.51
   Tetradecenoyl-ACP + 1-tetradec-7-enoyl-sn-glycerol 3-phosphate <-> ACP + 1,2-ditetradec-7-enoyl-sn-glycerol 3-phosphate  (cytosol)

216. 1-octadec-7-enoyl-sn-glycerol 3-phosphate O-acyltransferase (n-C18:1) (rxn08089), EC 2.3.1.51
   Octadecenoyl-ACP + 1-octadec-11-enoyl-sn-glycerol 3-phosphate <-> ACP + 1,2-dioctadec-11-enoyl-sn-glycerol 3-phosphate  (cytosol)

217. glycerol-3-phosphate acyltransferase (C14:1) (rxn08548), EC 2.3.1.15
   Glycerol-3-phosphate + Tetradecenoyl-ACP <-> ACP + 1-tetradec-7-enoyl-sn-glycerol 3-phosphate  (cytosol)

218. glycerol-3-phosphate acyltransferase (C18:1) (rxn08552), EC 2.3.1.15
   Glycerol-3-phosphate + Octadecenoyl-ACP <-> ACP + 1-octadec-11-enoyl-sn-glycerol 3-phosphate  (cytosol)

219. Lysophospholipase L1 (2-acylglycerophosphotidate, n-C18:1) (periplasm) (rxn08802), EC 3.1.1.5
   H2O + 1-octadec-11-enoyl-sn-glycerol 3-phosphate -> H+ + Glycerol-3-phosphate + octadecenoate  (cytosol)

220. glycerol-3-phosphate acyltransferase (C14:0) (rxn08547), EC 2.3.1.15
   Glycerol-3-phosphate + Myristoyl-ACP -> ACP + 1-tetradecanoyl-sn-glycerol 3-phosphate  (cytosol)

221. 1-tetradecanoyl-sn-glycerol 3-phosphate O-acyltransferase (n-C14:0) (rxn08084), EC 2.3.1.51
   Myristoyl-ACP + 1-tetradecanoyl-sn-glycerol 3-phosphate -> ACP + 1,2-ditetradecanoyl-sn-glycerol 3-phosphate  (cytosol)

222. Lysophospholipase L1 (2-acylglycerophosphotidate, n-C14:0) (periplasm) (rxn08797), EC 3.1.1.5
   H2O + 1-tetradecanoyl-sn-glycerol 3-phosphate -> H+ + Glycerol-3-phosphate + Myristic acid  (cytosol)

223. glycerol-3-phosphate acyltransferase (C16:0) (rxn08549), EC 2.3.1.15
   Glycerol-3-phosphate + Palmitoyl-ACP -> ACP + 1-hexadecanoyl-sn-glycerol 3-phosphate  (cytosol)

224. 1-hexadecanoyl-sn-glycerol 3-phosphate O-acyltransferase (n-C16:0) (rxn08086), EC 2.3.1.51
   Palmitoyl-ACP + 1-hexadecanoyl-sn-glycerol 3-phosphate -> ACP + 1,2-dihexadecanoyl-sn-glycerol 3-phosphate  (cytosol)

225. Lysophospholipase L1 (2-acylglycerophosphotidate, n-C16:0) (periplasm) (rxn08799), EC 3.1.1.5
   H2O + 1-hexadecanoyl-sn-glycerol 3-phosphate -> H+ + Glycerol-3-phosphate + Palmitate  (cytosol)

226. glycerol-3-phosphate acyltransferase (C16:1) (rxn08550), EC 2.3.1.15
   Glycerol-3-phosphate + Hexadecenoyl-ACP -> ACP + 1-hexadec-9-enoyl-sn-glycerol 3-phosphate  (cytosol)

227. 1-hexadec-7-enoyl-sn-glycerol 3-phosphate O-acyltransferase (n-C16:1) (rxn08087), EC 2.3.1.51
   Hexadecenoyl-ACP + 1-hexadec-9-enoyl-sn-glycerol 3-phosphate -> ACP + 1,2-dihexadec-9-enoyl-sn-glycerol 3-phosphate  (cytosol)

228. Lysophospholipase L1 (2-acylglycerophosphotidate, n-C16:1) (periplasm) (rxn08800), EC 3.1.1.5
   H2O + 1-hexadec-9-enoyl-sn-glycerol 3-phosphate -> H+ + Glycerol-3-phosphate + hexadecenoate  (cytosol)

229. glycerol-3-phosphate acyltransferase (C18:0) (rxn08551), EC 2.3.1.15
   Glycerol-3-phosphate + Octadecanoyl-ACP -> ACP + 1-octadecanoyl-sn-glycerol 3-phosphate  (cytosol)

230. 1-octadecanoyl-sn-glycerol 3-phosphate O-acyltransferase (n-C18:0) (rxn08088), EC 2.3.1.51
   Octadecanoyl-ACP + 1-octadecanoyl-sn-glycerol 3-phosphate -> ACP + 1,2-dioctadecanoyl-sn-glycerol 3-phosphate  (cytosol)

231. Lysophospholipase L1 (2-acylglycerophosphotidate, n-C18:0) (periplasm) (rxn08801), EC 3.1.1.5
   H2O + 1-octadecanoyl-sn-glycerol 3-phosphate -> H+ + Glycerol-3-phosphate + ocdca  (cytosol)

232. palmitoyl-glycerol-3-phosphate O-acyltransferase (rxn10202), EC 2.3.1.15
   Glycerol-3-phosphate + Palmitoyl-CoA -> CoA + 1-hexadecanoyl-sn-glycerol 3-phosphate  (cytosol)

233. palmitoyl-1-acylglycerol-3-phosphate O-acyltransferase (rxn10211), EC 2.3.1.51
   Palmitoyl-CoA + 1-hexadecanoyl-sn-glycerol 3-phosphate -> CoA + 1,2-dihexadecanoyl-sn-glycerol 3-phosphate  (cytosol)

234. myristoyl-glycerol-3-phosphate O-acyltransferase (rxn10203), EC 2.3.1.15
   Glycerol-3-phosphate + Myristoyl-CoA -> CoA + 1-tetradecanoyl-sn-glycerol 3-phosphate  (cytosol)

235. myristoyl-1-acylglycerol-3-phosphate O-acyltransferase (rxn10212), EC 2.3.1.51
   Myristoyl-CoA + 1-tetradecanoyl-sn-glycerol 3-phosphate -> CoA + 1,2-ditetradecanoyl-sn-glycerol 3-phosphate  (cytosol)

236. isoheptadecanoyl-glycerol-3-phosphate O-acyltransferase (rxn10205), EC 2.3.1.15
   Glycerol-3-phosphate + fa11coa -> CoA + 1-isoheptadecanoyl-sn-glycerol 3-phosphate  (cytosol)

237. isoheptadecanoyl-1-acylglycerol-3-phosphate O-acyltransferase (rxn10214), EC 2.3.1.51
   fa11coa + 1-isoheptadecanoyl-sn-glycerol 3-phosphate -> CoA + 1,2-diisoheptadecanoyl-sn-glycerol 3-phosphate  (cytosol)

238. anteisoheptadecanoyl-glycerol-3-phosphate O-acyltransferase (rxn10206), EC 2.3.1.15
   Glycerol-3-phosphate + fa12coa -> CoA + 1-anteisoheptadecanoyl-sn-glycerol 3-phosphate  (cytosol)

239. anteisoheptadecanoyl-1-acylglycerol-3-phosphate O-acyltransferase (rxn10215), EC 2.3.1.51
   fa12coa + 1-anteisoheptadecanoyl-sn-glycerol 3-phosphate -> CoA + 1,2-dianteisoheptadecanoyl-sn-glycerol 3-phosphate  (cytosol)

240. isotetradecanoyl-glycerol-3-phosphate O-acyltransferase (rxn10207), EC 2.3.1.15
   Glycerol-3-phosphate + fa1coa -> CoA + 1-isotetradecanoyl-sn-glycerol 3-phosphate  (cytosol)

241. isotetradecanoyl-1-acylglycerol-3-phosphate O-acyltransferase (rxn10216), EC 2.3.1.51
   fa1coa + 1-isotetradecanoyl-sn-glycerol 3-phosphate -> CoA + 1,2-diisotetradecanoyl-sn-glycerol 3-phosphate  (cytosol)

242. isopentadecanoyl-glycerol-3-phosphate O-acyltransferase (rxn10208), EC 2.3.1.15
   Glycerol-3-phosphate + fa3coa -> CoA + 1-isopentadecanoyl-sn-glycerol 3-phosphate  (cytosol)

243. isopentadecanoyl-1-acylglycerol-3-phosphate O-acyltransferase (rxn10217), EC 2.3.1.51
   fa3coa + 1-isopentadecanoyl-sn-glycerol 3-phosphate -> CoA + 1,2-diisopentadecanoyl-sn-glycerol 3-phosphate  (cytosol)

244. anteisopentadecanoyl-glycerol-3-phosphate O-acyltransferase (rxn10209), EC 2.3.1.15
   Glycerol-3-phosphate + fa4coa -> CoA + 1-anteisopentadecanoyl-sn-glycerol 3-phosphate  (cytosol)

245. anteisopentadecanoyl-1-acylglycerol-3-phosphate O-acyltransferase (rxn10218), EC 2.3.1.51
   fa4coa + 1-anteisopentadecanoyl-sn-glycerol 3-phosphate -> CoA + 1,2-dianteisopentadecanoyl-sn-glycerol 3-phosphate  (cytosol)

246. isohexadecanoyl-glycerol-3-phosphate O-acyltransferase (rxn10210), EC 2.3.1.15
   Glycerol-3-phosphate + fa6coa -> CoA + 1-isohexadecanoyl-sn-glycerol 3-phosphate  (cytosol)

247. isohexadecanoyl-1-acylglycerol-3-phosphate O-acyltransferase (rxn10219), EC 2.3.1.51
   fa6coa + 1-isohexadecanoyl-sn-glycerol 3-phosphate -> CoA + 1,2-diisohexadecanoyl-sn-glycerol 3-phosphate  (cytosol)

248. fatty-acid-CoA ligase (hexadecenoate transport via vectoral Co-A coupling) (rxn08453), EC 6.2.1.3
   ATP + CoA + H+ + hexadecenoate -> PPi + AMP + Hexadecenoyl-CoA  (cytosol)

249. fatty-acid-CoA ligase (octadecenoate transport via vectoral Co-A coupling) (rxn08455), EC 6.2.1.3
   ATP + CoA + H+ + octadecenoate -> PPi + AMP + Octadecenoyl-CoA  (cytosol)

250. Lysophospholipase L1 (2-acylglycerophosphotidate, n-C14:1) (periplasm) (rxn08798), EC 3.1.1.5
   H2O + 1-tetradec-7-enoyl-sn-glycerol 3-phosphate -> H+ + Glycerol-3-phosphate + tetradecenoate  (cytosol)

251. fatty-acid-CoA ligase (tetradecenoate transport via vectoral Co-A coupling) (rxn08451), EC 6.2.1.3
   ATP + CoA + H+ + tetradecenoate -> PPi + AMP + Tetradecenoyl-CoA  (cytosol)

252. 1-tetradecanoyl-sn-glycerol 3-phosphate O-acyltransferase (n-C12:0) (rxn08083), EC 2.3.1.51
   Dodecanoyl-ACP + 1-dodecanoyl-sn-glycerol 3-phosphate -> ACP + 1,2-didodecanoyl-sn-glycerol 3-phosphate  (cytosol)

253. Lysophospholipase L1 (2-acylglycerophosphotidate, n-C12:0) (periplasm) (rxn08796), EC 3.1.1.5
   H2O + 1-dodecanoyl-sn-glycerol 3-phosphate -> H+ + Glycerol-3-phosphate + ddca  (cytosol)

254. Glycerone phosphate phosphohydrolase (alkaline optimum) (rxn00743), EC 3.1.3.1
   H2O + Glycerone-phosphate -> Phosphate + H+ + Glycerone  (cytosol)

255. Dethiobiotin:sulfur sulfurtransferase (rxn00796), EC 2.8.1.6
   2 S + Dethiobiotin -> BIOT + H2S  (cytosol)

256. Biotin:apo-[acetyl-CoA:carbondioxide ligase (ADP-forming)] ligase (rxn06726), EC 6.3.4.15
   ATP + H+ + BIOT + Apo-[acetyl-CoA carboxylase] -> PPi + AMP + Holo-[acetyl-CoA carboxylase]  (cytosol)

257. protein N6-(octanoyl)lysine:sulfur sulfurtransferase (rxn07581), EC 2.8.1.8
   2 S-Adenosyl-L-methionine + 2 H2S + Protein N6-(octanoyl)lysine -> 2 L-Methionine + 2 5'-Deoxyadenosine + Protein N6-(lipoyl)lysine  (cytosol)

258. Formate acetyltransferase-glycine (rxn06768), EC 1.97.1.4
   S-Adenosyl-L-methionine + Dihydroflavodoxin + [Formate C-acetyltransferase]-glycine <-> L-Methionine + 5'-Deoxyadenosine + Flavodoxin semiquinone + [Formate C-acetyltransferase]-glycin-2-yl radical  (cytosol)

259. sn-Glycero-3-phospho-1-inositol glycerophosphohydrolase (rxn00889), EC 3.1.4.44, 3.1.4.46
   H2O + sn-glycero-3-Phospho-1-inositol -> Glycerol-3-phosphate + L-Inositol  (cytosol)

260. Phenol sulfate sulfohydrolase (rxn00925), EC 3.1.6.1
   H2O + Arylsulfate -> Sulfate + H+ + Phenol  (cytosol)

261. Sulfate adenyltransferase (rxn09240), EC 2.7.7.4
   H2O + ATP + GTP + Sulfate -> Phosphate + PPi + GDP + APS  (cytosol)

262. S-(5-deoxy-D-ribos-5-yl)-L-homocysteine homocysteine-lyase (rxn00955), EC 4.4.1.21
   H2O + S-Ribosylhomocysteine -> D-Ribose + Homocysteine  (cytosol)

263. N-D-ribosylpurine ribohydrolase (rxn01683), EC 3.2.2.1
   H2O + Nebularine <-> D-Ribose + Purine  (cytosol)

264. Purine nucleoside:orthophosphate ribosyltransferase (rxn01684), EC 2.4.2.1
   Phosphate + H+ + Nebularine <-> Purine + Ribose 1-phosphate  (cytosol)

265. citrate hydro-lyase (rxn00973), EC 4.2.1.3
   Citrate <-> Isocitrate  (cytosol)

266. Glycerol-ester acylhydrolase (rxn00984), EC 3.1.1.23
   H2O + 2-Glyceride -> Carboxylic acid + H+ + Glycerol  (cytosol)

267. alpha-D-Glucosiduronate glucuronohydrolase (rxn01078), EC 3.2.1.139
   H2O + alpha-D-Glucuronoside -> Alcohol + Glucuronate  (cytosol)

268. Bilirubin beta-diglucuronide glucuronosohydrolase (rxn11641), EC 1.-.-.-, 3.2.1.31
   2 H2O + 6 H+ + Bilirubin-bisglucuronoside + Donor <-> 2 Glucuronate + D-Urobilinogen + Oxidized donor  (cytosol)

269. Lactose 6-phosphate galactohydrolase (rxn01228), EC 3.2.1.23
   H2O + Lactose-6-phosphate -> Phosphate + H+ + LACT  (cytosol)

270. Lactose galactohydrolase (rxn00816), EC 3.2.1.108, 3.2.1.23
   H2O + LACT -> D-Glucose + Galactose  (cytosol)

271. D-Galactose:oxygen 6-oxidoreductase (rxn00815), EC 1.1.3.9
   O2 + Galactose -> H2O2 + D-galacto-Hexodialdose  (cytosol)

272. aldose-1-epimerase (rxn08582), EC 5.1.3.3
   beta D-Galactose <-> Galactose  (cytosol)

273. butanoate:NAD+ delta2-oxidoreductase (rxn01237), EC 1.3.1.31
   NADH + H+ + 2-Butenoate -> NAD + Butyrate  (cytosol)

274. Isomaltose 6-alpha-D-glucanohydrolase (rxn01259), EC 3.2.1.10
   H2O + Brachiose -> 2 D-Glucose  (cytosol)

275. N-Acyl-O-acetylneuraminate O-acetylesterase (rxn01321), EC 3.1.1.53
   H2O + N-Acetyl-O-acetylneuraminate -> Acetate + H+ + Neu5Ac  (cytosol)

276. N-Sulfo-D-glucosamine sulfohydrolase (rxn01441), EC 3.10.1.1
   H2O + N-Sulfo-D-glucosamine -> Sulfate + GLUM  (cytosol)

277. Pyrimidine-5'-nucleotide phosphoribo(deoxyribo)hydrolase (rxn01562), EC 3.2.2.10
   H2O + Pyrimidine 5'-nucleotide -> 3 H+ + ribose-5-phosphate + Pyrimidine  (cytosol)

278. Shikimate:NADP+ 5-oxidoreductase (rxn01741), EC 1.1.1.25
   NADPH + H+ + 5-Dehydroshikimate -> NADP + Shikimate  (cytosol)

279. L-Arabinono-1,5-lactone lactonohydrolase (rxn01829), EC 3.1.1.17
   H2O + L-Arabinono-1,5-lactone -> H+ + L-Arabinonate  (cytosol)

280. 5alpha-cholestan-3-one:NADP+ delta7-oxidoreductase (rxn01901), EC 1.3.1.22
   NADPH + H+ + Cholestenone -> NADP + 5alpha-Cholestan-3-one  (cytosol)

281. 2-Acyl-sn-glycero-3-phosphocholine acylhydrolase (rxn01982), EC 3.1.1.5
   H2O + 3-Lysolecithin -> Carboxylic acid + H+ + Glycerophosphocholine  (cytosol)

282. (R)-10-Hydroxystearate 10-hydro-lyase (rxn02023), EC 4.2.1.53
   H2O + Oleate -> (R)-10-Hydroxystearate  (cytosol)

283. ATP:D-hexose 6-phosphotransferase (rxn02042), EC 2.7.1.1
   ATP + D-Hexose -> ADP + D-Hexose 6-phosphate  (cytosol)

284. D-O-Phosphoserine phosphohydrolase (rxn02046), EC 3.1.3.3
   H2O + D-O-Phosphoserine -> Phosphate + H+ + D-Serine  (cytosol)

285. ATP:D-hexose 6-phosphotransferase (rxn02057), EC 2.7.1.1
   ATP + Sorbitol -> ADP + Sorbitol 6-phosphate  (cytosol)

286. dTDPglucose 4-epimerase (rxn02138), EC 5.1.3.2
   dTDPglucose <-> dTDP-galactose  (cytosol)

287. 2-Acetolactate methylmutase (rxn02187), EC 5.4.99.3, 1.1.1.86
   2-Oxo-3-hydroxyisovalerate -> ALCTT  (cytosol)

288. 3'-Ribonucleotide phosphohydrolase (rxn02195), EC 3.1.3.6
   H2O + 3'-Ribonucleotide -> Phosphate + H+ + Ribonucleoside  (cytosol)

289. Nucleoside-2',3'-cyclic-phosphate 3'-nucleotidohydrolase (rxn02454), EC 3.1.4.16
   H2O + 2',3'-Cyclic nucleotide -> Nucleoside 3'-phosphate  (cytosol)

290. Galactosylglycerol galactohydrolase (rxn02581), EC 3.2.1.23
   H2O + Galactosylglycerol -> Glycerol + Galactose  (cytosol)

291. (S,S)-Butane-2,3-diol:NAD+ oxidoreductase (rxn02632), EC 1.1.1.76
   NAD + (S,S)-2,3-Butanediol <-> NADH + H+ + (S)-Acetoin  (cytosol)

292. Digalactosylceramide galactohydrolase (rxn02822), EC 3.2.1.22
   H2O + Digalactosylceramide -> Galactose + Cerebroside  (cytosol)

293. L-Glutaminyl-peptide gamma-gluramyltransferase (cyclizing) (rxn02849), EC 2.3.2.5
   H+ + L-Glutaminyl-peptide -> NH3 + 5-Oxoprolyl-peptide  (cytosol)

294. N-Acetylmuramoyl-Ala amidohydrolase (rxn02875), EC 3.5.1.28
   H2O + N-Acetylmuramoyl-Ala <-> L-Alanine + N-Acetyl-D-muramoate  (cytosol)

295. N-Acetylmuramoyl-Ala amidohydrolase (rxn14346), EC 3.5.1.28
   H2O + N-Acetylmuramoyl-Ala <-> L-Alanine + N-Acetylmuramate  (cytosol)

296. O-Succinylbenzoyl-CoA 1,4-dihydroxy-2-naphthoate-lyase (rxn02898), EC 4.1.3.36
   Succinylbenzoyl-CoA -> CoA + 1-4-Dihydroxy-2-naphthoate  (cytosol)

297. Trihexosylceramide N-acetylhexosaminohydrolase (rxn02922), EC 3.2.1.52
   H2O + Globoside -> N-Acetyl-D-chondrosamine + Trihexosylceramide  (cytosol)

298. 3-Phospho-D-erythronate hydro-lyase (rxn02936), EC 4.2.1.11
   3-Phospho-D-erythronate <-> H2O + Phosphoenol-4-deoxy-3-tetrulosonate  (cytosol)

299. (S)-4-Amino-5-oxopentanoate:NADP+ 5-oxidoreductase (rxn02990), EC 1.2.1.41
   NADP + Phosphate + L-Glutamate1-semialdehyde <-> NADPH + L-Glutamyl 1-phosphate  (cytosol)

300. Androstan-3alpha,17beta-diol:NAD+ oxidoreductase (rxn03008), EC 1.1.1.53
   NADH + H+ + Androstanolone -> NAD + Androstan-3alpha,17beta-diol  (cytosol)

301. 1-(1-Alkenyl)-sn-glycero-3-phosphocholine acylhydrolase (rxn03102), EC 3.1.1.5
   H2O + 1-Alkenylglycerophosphocholine -> H+ + Glycerophosphocholine + Alkenate  (cytosol)

302. UDPgalactose:beta-D-galactosyl-1,4-N-acetyl-D-glucosamine (rxn03123), EC 2.4.1.87
   UDP-galactose + N-Acetyllactosamine <-> UDP + alpha-D-Galactosyl-1,3-beta-D-galactosyl-1,4-N-acetyl-D-glucosamine  (cytosol)

303. UDPgalactose:beta-D-galactosyl-beta-1,4-N-acetyl-D-glucosaminyl- (rxn03158), EC 2.4.1.87
   UDP-galactose + beta-D-Galactosyl-beta-1,4-N-acetyl-D-glucosaminylglycopeptide <-> UDP + alpha-D-Galactosyl-1,3-D-galactosylbeta-1,4-N-acetyglucosaminyl- glycopeptide  (cytosol)

304. ATP:L-methione S-adenosyltransferase (rxn03264), EC 2.5.1.6
   H2O + ATP + Selenomethionine <-> Phosphate + PPi + Se-Adenosylselenomethionine  (cytosol)

305. dTDP-6-deoxy-L-mannose:NADP+ 4-oxidoreductase (rxn03269), EC 1.1.1.133
   NADPH + H+ + GDP-4-oxo-L-rhamnose -> NADP + GDP-L-rhamnose  (cytosol)

306. rxn03282, EC 1.1.1.1
   NAD + 5beta-Cholestane-3alpha,7alpha,26-triol <-> NADH + H+ + 3alpha,7alpha-Dihydroxy-5beta-cholestan-26-al  (cytosol)

307. Se-Adenosylselenohomocysteine hydrolase (rxn03378), EC 3.3.1.1
   H2O + Se-Adenosylselenohomocysteine <-> Adenosine + Selenohomocysteine  (cytosol)

308. Bilirubin beta-diglucuronide glucuronosohydrolase (rxn03387), EC 3.2.1.31
   2 H2O + 4 H+ + Bilirubin-bisglucuronoside -> 2 Glucuronate + D-Urobilinogen  (cytosol)

309. Undecaprenyl-diphospho-N-acetylmuramoyl-(N-acetylglucosamine)- (rxn03409), EC 6.3.1.2
   ATP + NH3 + Undecaprenyl-diphospho-N-acetylmuramoyl--N-acetylglucosamine-L-ala-D-glu-meso-2-6-diaminopimeloyl-D-ala-D-ala -> ADP + Phosphate + H+ + Undecaprenyl-diphospho-N-acetylmuramoyl-(N-acetylglucosamine)-L-alanyl-D-glutaminyl-meso-2,6-diaminopimeloyl-D-alanyl-D-alanine  (cytosol)

310. rxn03431, EC 1.1.99.8
   Pyrroloquinoline-quinone + NA 1986 -> PQQH2 + 2-Propyn-1-al  (cytosol)

311. Gal-beta1->3GalNAc-beta1->4Gal-beta1->4Glc-beta1->1'Cer (rxn03462), EC 3.2.1.23
   H2O + GA1 -> Galactose + GA2  (cytosol)

312. beta-D-Galactosyl-1,4-beta-D-glucosylceramide (rxn02495), EC 3.2.1.52
   H2O + GA2 -> N-Acetyl-D-chondrosamine + LacCer  (cytosol)

313. Acylneuraminyl hydrolase (rxn03465), EC 3.2.1.18
   H2O + GQ1 -> Neu5Ac + GT1b  (cytosol)

314. rxn03467, EC 3.2.1.18
   H2O + GT1b -> Neu5Ac + GD1b  (cytosol)

315. rxn03548, EC 1.1.1.1
   trans-3-Chloro-2-propene-1-ol -> 2 H+ + 3-Chloroallyl aldehyde  (cytosol)

316. rxn03549, EC 1.1.1.1
   cis-3-Chloro-2-propene-1-ol -> 2 H+ + 3-Chloroallyl aldehyde  (cytosol)

317. 2-Hydroxy-5-methyl-cis,cis-muconic semialdehyde formylhydrolase (rxn03608), EC 3.7.1.9
   H2O + 2-Hydroxy-5-methyl-cis,cis-muconic semialdehyde -> Formate + H+ + 2-Oxohex-trans-4-enoate  (cytosol)

318. Formyl-L-methionyl peptide amidohydrolase (rxn06947), EC 3.5.1.88
   H2O + Formyl-L-methionyl peptide <-> Formate + H+ + Methionyl peptide  (cytosol)

319. trans-hexaprenyltranstransferase (rxn03891), EC 2.5.1.30
   Isopentenyldiphosphate + all-trans-Hexaprenyl diphosphate -> PPi + all-trans-Heptaprenyl diphosphate  (cytosol)

320. rxn12008, EC 2.5.1.-
   Isopentenyldiphosphate + all-trans-Heptaprenyl diphosphate -> PPi + Farnesylfarnesylgeraniol  (cytosol)

321. (E)-octaprenyl-diphosphate:isopentenyl-diphosphate (rxn05028), EC 2.5.1.11
   Isopentenyldiphosphate + Farnesylfarnesylgeraniol -> PPi + Solanesyl diphosphate  (cytosol)

322. (E)-nonaprenyl-diphosphate:isopentenyl-diphosphatenonaprenyltranstransferase (rxn14012), EC 2.5.1.-
   Isopentenyldiphosphate + Solanesyl diphosphate -> PPi + all trans Decaprenyl diphosphate  (cytosol)

323. di-trans,poly-cis-decaprenyl-diphosphate:isopentenyl-diphosphate (rxn05030), EC 2.5.1.31
   Isopentenyldiphosphate + all trans Decaprenyl diphosphate -> PPi + Bactoprenyl diphosphate  (cytosol)

324. murein polymerizing transglycosylase 2 (three linked units) (rxn08958)
   Undecaprenyl-diphospho-N-acetylmuramoyl--N-acetylglucosamine-L-ala-D-glu-meso-2-6-diaminopimeloyl-D-ala-D-ala + two linked disacharide pentapeptide murein units (uncrosslinked, middle of chain) <-> Bactoprenyl diphosphate + three linked disacharide pentapeptide murein units (uncrosslinked, middle of chain)  (cytosol)

325. murein crosslinking transpeptidase 1A:(A2pm->D-ala) (periplasm) (rxn08889)
   three linked disacharide pentapeptide murein units (uncrosslinked, middle of chain) <-> 2 D-Alanine + three disacharide linked murein units (pentapeptide crosslinked tetrapeptide (A2pm->D-ala) tetrapeptide corsslinked tetrapeptide (A2pm->D-ala)) (middle of chain)  (cytosol)

326. murein D,D-carboxypeptidase (murein5px4p) (periplasm) (rxn08890), EC 3.4.16.4
   H2O + two disacharide linked murein units, pentapeptide crosslinked tetrapeptide (A2pm->D-ala) (middle of chain) <-> D-Alanine + two disacharide linked murein units, tetrapeptide corsslinked tetrapeptide (A2pm->D-ala) (middle of chain)  (cytosol)

327. murein D,D-carboxypeptidase (murein5px4px4p) (periplasm) (rxn08891), EC 3.4.16.4
   H2O + three disacharide linked murein units (pentapeptide crosslinked tetrapeptide (A2pm->D-ala) tetrapeptide corsslinked tetrapeptide (A2pm->D-ala)) (middle of chain) <-> D-Alanine + three disacharide linked murein units (tetrapeptide crosslinked tetrapeptide (A2pm->D-ala) & tetrapeptide corsslinked tetrapeptide (A2pm->D-ala)) (middle of chain)  (cytosol)

328. murein D,D-carboxypeptidase (murein5p5p) (periplasm) (rxn08892), EC 3.4.16.4
   H2O + two linked disacharide pentapeptide murein units (uncrosslinked, middle of chain) <-> D-Alanine + two linked disacharide pentapeptide and tetrapeptide murein units (uncrosslinked, middle of chain)  (cytosol)

329. murein D,D-carboxypeptidase (murein5p4p) (periplasm) (rxn08893), EC 3.4.16.4
   H2O + two linked disacharide pentapeptide and tetrapeptide murein units (uncrosslinked, middle of chain) <-> D-Alanine + two linked disacharide tetrapeptide murein units (uncrosslinked, middle of chain)  (cytosol)

330. murein D,D-carboxypeptidase (murein5p3p) (periplasm) (rxn08894), EC 3.4.16.4
   H2O + two linked disacharide pentapeptide and tripeptide murein units (uncrosslinked, middle of chain) <-> D-Alanine + two linked disacharide tetrapeptide and tripeptide murein units (uncrosslinked, middle of chain)  (cytosol)

331. murein L,D-carboxypeptidase (murein4p4p) (periplasm) (rxn08927), EC 3.4.17.13
   H2O + two linked disacharide tetrapeptide murein units (uncrosslinked, middle of chain) <-> D-Alanine + two linked disacharide tetrapeptide and tripeptide murein units (uncrosslinked, middle of chain)  (cytosol)

332. murein L,D-carboxypeptidase (murein4p3p) (periplasm) (rxn08929), EC 3.4.17.13
   H2O + two linked disacharide tetrapeptide and tripeptide murein units (uncrosslinked, middle of chain) <-> D-Alanine + two linked disacharide tripeptide murein units (uncrosslinked, middle of chain)  (cytosol)

333. D-alanine-poly(phosphoribitol) ligase (rxn10191), EC 6.1.1.13
   45 ATP + 45 D-Alanine + Prenol-45n teichoic acid -> 45 PPi + 45 AMP + Prenol-45n teichoic acid-alanine substituted  (cytosol)

334. murein D,D-endopeptidase (murein5px4p) (periplasm) (rxn08897)
   H2O + two disacharide linked murein units, pentapeptide crosslinked tetrapeptide (A2pm->D-ala) (middle of chain) <-> two linked disacharide pentapeptide and tetrapeptide murein units (uncrosslinked, middle of chain)  (cytosol)

335. (R)-2-Hydroxyacid:NADP+ oxidoreductase (rxn03964), EC 1.1.1.272
   NADP + (S)-3-Sulfolactate <-> NADPH + H+ + 3-Sulfopyruvate  (cytosol)

336. L-serine:NADP+ 3-oxidoreductase (rxn04137), EC 1.1.1.276
   NADPH + H+ + 2-Aminomalonate semialdehyde -> NADP + L-Serine  (cytosol)

337. Phosphatidylserine syntase (Ecoli) (rxn10111), EC 2.7.8.8
   L-Serine + CDP-diacylglycerol -> CMP + phosphatidylserine (Ecoli)  (cytosol)

338. Phosphatidylserine decarboxylase (Ecoli) (rxn10110), EC 4.1.1.65
   H+ + phosphatidylserine (Ecoli) -> CO2 + Phosphatidylethanolamine (Ecoli)  (cytosol)

339. ferreirin:NADP+ oxidoreductase (rxn04418), EC 1.3.1.45
   NADPH + H+ + Dehydroferreirin <-> NADP + Ferreirin  (cytosol)

340. rxn04866, EC 1.1.1.271
   NADPH + H+ + GDP-4-keto-6-L-deoxygalactose -> NADP + GDP-L-fucose  (cytosol)

341. GDP-L-fucose:beta-D-galactosyl-N-acetyl-D-glucosaminyl-R (rxn03132), EC 2.4.1.65
   GDP-L-fucose + 1,3-beta-D-Galactosyl-N-acetyl-D-glucosaminyl-R <-> GDP + 1,3-beta-D-Galactosyl-(alpha-1,4-L-fucosyl)-N-acetyl-D-glucosaminyl- R  (cytosol)

342. GDP-L-fucose:1,4-beta-D-galactosyl-N-acetyl-D-glucosaminyl-R (rxn06400), EC 2.4.1.152
   GDP-L-fucose + 1,4-beta-Galactosyl-N-acetyl-D-glucosaminyl-R <-> GDP + 1,4-beta-D-Galactosyl-(alpha-1,3-L-fucosyl)-N-acetyl-D-glucosaminyl- R  (cytosol)

343. GDP-L-fucose:beta-D-galactosyl-R 2-fucosyltransferase (rxn06581), EC 2.4.1.69
   GDP-L-fucose + beta-D-Galactosyl-R <-> GDP + alpha-L-Fucosyl-1,2-beta-D-galactosyl-R  (cytosol)

344. L-iditol:NAD+ 2-oxidoreductase (rxn04943), EC 1.1.1.14
   NADH + H+ + L-Sorbose -> NAD + L-Iditol  (cytosol)

345. CoA:NADP+ oxidoreductase (rxn04960), EC 1.8.1.14
   NADPH + H+ + CoA-disulfide -> NADP + 2 CoA  (cytosol)

346. 5'-ribonucleotide phosphohydrolase (rxn05050), EC 3.1.3.5
   H2O + 5'-Ribonucleotide -> Phosphate + H+ + Ribonucleoside  (cytosol)

347. S-prenyl-L-cysteine:oxygen oxidoreductase (rxn05089), EC 1.8.3.5
   H2O + O2 + Prenyl-L-cysteine -> H2O2 + L-Cysteine + Prenal  (cytosol)

348. FACOAL140(ISO) (rxn05247), EC 6.2.1.3
   ATP + CoA + H+ + fa1 -> PPi + AMP + fa1coa  (cytosol)

349. FACOAL150(anteiso) (rxn05248), EC 6.2.1.3
   ATP + CoA + H+ + fa4 -> PPi + AMP + fa4coa  (cytosol)

350. FACOAL150(ISO) (rxn05249), EC 6.2.1.3
   ATP + CoA + H+ + fa3 -> PPi + AMP + fa3coa  (cytosol)

351. FACOAL160(ISO) (rxn05250), EC 6.2.1.3
   ATP + CoA + H+ + fa6 -> PPi + AMP + fa6coa  (cytosol)

352. FACOAL170(anteiso) (rxn05251), EC 6.2.1.3
   ATP + CoA + H+ + fa12 -> PPi + AMP + fa12coa  (cytosol)

353. FACOAL170(ISO) (rxn05252), EC 6.2.1.3
   ATP + CoA + H+ + fa11 -> PPi + AMP + fa11coa  (cytosol)

354. Dinucleotide nucleotidohydrolase (rxn05763), EC 3.6.1.9
   H2O + Dinucleotide -> 2 Mononucleotide  (cytosol)

355. rxn05778, EC 1.4.1.1, 1.4.1.2, 1.4.1.3, 1.4.1.4, 1.4.1.5, 1.4.1.7, 1.4.1.8, 1.4.1.9, 1.4.1.10, 1.4.1.12, 1.4.1.15, 1.4.1.19, 1.4.1.20
   NADH + NH3 + 2-Oxo acid -> H2O + NAD + alpha-Amino acid  (cytosol)

356. rxn05779, EC 1.4.1.1, 1.4.1.2, 1.4.1.3, 1.4.1.4, 1.4.1.5, 1.4.1.7, 1.4.1.8, 1.4.1.9, 1.4.1.10, 1.4.1.12, 1.4.1.15, 1.4.1.19, 1.4.1.20
   NADPH + NH3 + 2-Oxo acid -> H2O + NADP + alpha-Amino acid  (cytosol)

357. 3-Acylpyruvate acylhydrolase (rxn05856), EC 3.7.1.5
   H2O + 3-Acylpyruvate -> Pyruvate + Carboxylic acid + H+  (cytosol)

358. Secondary_alcohol:NAD+ oxidoreductase (rxn05872), EC 1.1.1.1
   NADH + H+ + Ketone -> NAD + Secondary alcohol  (cytosol)

359. Orthophosphoric-monoester phosphohydrolase (alkaline optimum) (rxn05874), EC 3.1.3.1, 3.1.3.2
   H2O + Phosphate monoester -> Phosphate + Alcohol + H+  (cytosol)

360. Dethiobiotin:sulfur sulfurtransferase (rxn05927), EC 2.8.1.6
   2 S-Adenosyl-L-methionine + S + Dethiobiotin -> 2 L-Methionine + BIOT + 2 5'-Deoxyadenosine  (cytosol)

361. L-Histidinal:NAD+ oxidoreductase (rxn05934), EC 1.1.1.23
   2 NADH + H+ + L-Histidine -> H2O + 2 NAD + L-Histidinal  (cytosol)

362. 2-Lysophosphatidylcholine acylhydrolase (rxn05962), EC 3.1.1.5
   2 H2O + Lecithin -> 2 Carboxylic acid + 2 H+ + Glycerophosphocholine  (cytosol)

363. acyl-[acyl-carrier-protein]:NAD+ oxidoreductase (rxn05994), EC 1.3.1.9
   NADH + H+ + trans-2,3-Dehydroacyl-[acyl-carrier protein] -> NAD + Acyl-[acyl-carrier protein]  (cytosol)

364. Acyl-[acyl-carrier protein]:NADP+ oxidoreductase (A-specific) (rxn05995), EC 1.3.1.10, 1.3.1.39
   NADPH + H+ + trans-2,3-Dehydroacyl-[acyl-carrier protein] -> NADP + Acyl-[acyl-carrier protein]  (cytosol)

365. NADH:ubiquinone oxidoreductase (rxn06108), EC 1.6.5.3
   NADH + H+ + Q -> NAD + QH2  (cytosol)

366. 1-Haloalkane halidohydrolase (rxn06155), EC 3.8.1.5
   H2O + 1-Haloalkane <-> H+ + 1-Alcohol + Halide  (cytosol)

367. (S)-2-haloacid halidohydrolase (rxn06500), EC 3.8.1.2, 3.8.1.10
   H2O + (S)-2-Haloacid <-> 2 H+ + Halide + (R)-2-Hydroxyacid  (cytosol)

368. Protein glutamine amidohydrolase (rxn06194), EC 3.5.1.44
   H2O + Protein glutamine -> NH3 + Protein glutamate  (cytosol)

369. ATP:protein-L-histidine N(pi)-phosphotransferase (rxn06197), EC 2.7.13.1
   ADP + H+ + Protein N-pros-phosphohistidine -> ATP + Protein histidine  (cytosol)

370. UDP-N-acetyl-D-glucosamine:phosphatidylinositol (rxn06209), EC 2.4.1.198
   UDP-N-acetylglucosamine + 1-Phosphatidyl-myo-inositol <-> UDP + N-Acetyl-D-glucosaminylphosphatidylinositol  (cytosol)

371. N-Acyl-D-glucosamine 6-phosphate 2-epimerase (rxn06240), EC 5.1.3.9
   N-Acyl-D-mannosamine 6-phosphate <-> N-Acyl-D-glucosamine 6-phosphate  (cytosol)

372. UDPgalactose:beta-D-galactosyl-1,4-N-acetyl-D-glucosaminide (rxn06244), EC 2.4.1.87
   UDP-galactose + beta-D-Galactosyl-1,4-N-acetyl-D-glucosaminyl-R <-> UDP + alpha-D-Galactosyl-1,3-beta-D-galactosyl-1,4-N-acetyl-D- glucosaminyl-R  (cytosol)

373. rxn06285, EC 2.1.1.72
   S-Adenosyl-L-methionine + DNA adenine -> S-Adenosyl-homocysteine + H+ + DNA 6-methylaminopurine  (cytosol)

374. S-Adenosyl-L-methionine:DNA-cytosine N-methyltransferase (rxn06293), EC 2.1.1.113
   S-Adenosyl-L-methionine + DNA cytosine -> S-Adenosyl-homocysteine + H+ + DNA N4-methylcytosine  (cytosol)

375. tRNA-uridine uracilmutase (rxn06298), EC 5.4.99.12
   tRNA uridine -> tRNA pseudouridine  (cytosol)

376. alpha-L-fucoside fucohydrolase (rxn06328), EC 3.2.1.51
   H2O + alpha-L-Fucoside -> Alcohol + L-Fucose  (cytosol)

377. (3R)-3-Hydroxyacyl-CoA hydro-lyase (rxn06347), EC 4.2.1.17
   (R)-3-Hydroxyacyl-CoA <-> H2O + cis-2,3-Dehydroacyl-CoA  (cytosol)

378. S-Adenosyl-L-methionine:unsaturated-phospholipid methyltransferase (rxn06373), EC 2.1.1.79
   S-Adenosyl-L-methionine + Phospholipid olefinic fatty acid -> S-Adenosyl-homocysteine + H+ + Phospholipid cyclopropane fatty acid  (cytosol)

379. ADP-D-ribosyl-[dinitrogen reductase] ADPribosylhydrolase (rxn06381), EC 3.2.2.24
   H2O + ADP-D-ribosyl-[dinitrogen reductase] <-> ADP-D-ribose + [Dinitrogen reductase]  (cytosol)

380. rxn06394, EC 3.2.1.18
   H2O + GM3 -> Neu5Ac + LacCer  (cytosol)

381. Diphthine:ammonia ligase (ADP-forming) (rxn06425), EC 6.3.2.22
   ATP + NH3 + Diphthine -> ADP + Phosphate + H+ + Diphthamide  (cytosol)

382. tRNA-guanine:queuine tRNA-ribosyltransferase (rxn06485), EC 2.4.2.29
   Base Q + tRNA guanine -> H+ + Guanine + tRNA queuine  (cytosol)

383. Monoamide of a dicarboxylic acid amidohydrolase (rxn06489), EC 3.5.1.3
   H2O + Monoamide of a dicarboxylic acid -> NH3 + Dicarboxylate  (cytosol)

384. Monocarboxylic acid amide amidohydrolase (rxn06522), EC 3.5.1.4
   H2O + Monocarboxylic acid amide -> NH3 + Carboxylic acid  (cytosol)

385. NADH:protein-disulfide oxidoreductase (rxn06525), EC 1.8.1.8
   NAD + Protein dithiol -> NADH + H+ + Protein disulfide  (cytosol)

386. NADPH:protein-disulfide oxidoreductase (rxn06526), EC 1.8.1.8
   NADP + Protein dithiol <-> NADPH + H+ + Protein disulfide  (cytosol)

387. UDPglucose:poly(glycerol-phosphate) alpha-D-glucosyltransferase (rxn06565), EC 2.4.1.52
   UDP-glucose + (Glycerophosphate)n <-> UDP + alpha-D-Glucosylpoly(glycerol phosphate)  (cytosol)

388. S-(2-Hydroxyacyl)glutathione hydrolase (rxn06584), EC 3.1.2.6
   H2O + S-(2-Hydroxyacyl)glutathione -> GSH + 2-Hydroxy carboxylate  (cytosol)

389. arsenate reductase (rxn08171), EC 1.20.4.1
   2 GSH + 2 H+ + Arsenate <-> H2O + Oxidized glutathione + Arsenite  (cytosol)

390. glutathione:NAD+ oxidoreductase (rxn00070), EC 1.8.1.7
   NADH + H+ + Oxidized glutathione -> NAD + 2 GSH  (cytosol)

391. S-Adenosyl-L-methionine:protein-L-isoaspartate O-methyltransferase (rxn06614), EC 2.1.1.77
   S-Adenosyl-L-methionine + Protein L-isoaspartate -> S-Adenosyl-homocysteine + Protein L-isoaspartate methyl ester  (cytosol)

392. Aminoacyl-tRNA aminoacylhydrolase (rxn06624), EC 3.1.1.29
   H2O + N-Substituted aminoacyl-tRNA -> H+ + tRNA + N-Substituted amino acid  (cytosol)